AGORA2 Campylobacter jejuni subsp jejuni IA3902: Pentose phosphate pathway
Organism: Campylobacter jejuni subsp jejuni IA3902
9 reactions and 11 genes.

reaction | equation | compartment | EC | gene rule | PMID
AC2DHOR: gluconate 2-dehydrogenase (acceptor) | FAD + D-gluconate => 2-Dehydro-D-gluconate + FADH2 | cytosol | 1.1.99.3 | CJSA_RS02035 | -
FBA3: Sedoheptulose 1,7-bisphosphate D-glyceraldehyde-3-phosphate-lyase | Sedoheptulose 1,7-bisphosphate <=> Dihydroxyacetone phosphate + D-Erythrose 4-phosphate | cytosol | 4.1.2.13 | CJSA_RS02995 | -
TALA: Transaldolase | Glyceraldehyde 3-phosphate + Sedoheptulose 7-phosphate <=> D-Erythrose 4-phosphate + D-Fructose 6-phosphate | cytosol | 2.2.1.2 | 567106.3.277_41.peg | -
TKT2: Transketolase | D-Erythrose 4-phosphate + D-xylulose 5-phosphate(2-) <=> D-Fructose 6-phosphate + Glyceraldehyde 3-phosphate | cytosol | 2.2.1.1 | 567106.3.1610_42.peg | -
TDPGAT: D-xylulose-5-phosphate:thiamin diphosphate glycolaldehydetransferase | H+ + Thiamine diphosphate + D-xylulose 5-phosphate(2-) <=> alpha,beta-Dihydroxyethyl-ThDP + Glyceraldehyde 3-phosphate | cytosol | - | WP_002858717.1 | -
TKT1: Transketolase | alpha-D-Ribose 5-phosphate + D-xylulose 5-phosphate(2-) <=> Glyceraldehyde 3-phosphate + Sedoheptulose 7-phosphate | cytosol | 2.2.1.1 | 567106.3.1610_42.peg | -
PRPPS: Phosphoribosylpyrophosphate Synthetase | ATP + alpha-D-Ribose 5-phosphate <=> AMP + H+ + 5-Phospho-alpha-D-ribose 1-diphosphate | cytosol | 2.7.6.1 | WP_002853293.1 or CJSA_RS04535 | -
RPI: Ribose-5-Phosphate Isomerase | alpha-D-Ribose 5-phosphate <=> D-ribulose 5-phosphate(2-) | cytosol | 5.3.1.6 | CJSA_RS04570 or WP_002853308.1 | -
RPE: Ribulose 5-Phosphate 3-Epimerase | D-ribulose 5-phosphate(2-) <=> D-xylulose 5-phosphate(2-) | cytosol | 5.1.3.1 | WP_002858571.1 or CJSA_RS02235 | -

Genes: CJSA_RS02035, CJSA_RS02995, WP_002853293.1, CJSA_RS04535, WP_002858571.1, CJSA_RS02235, CJSA_RS04570, WP_002853308.1, 567106.3.277_41.peg, WP_002858717.1, 567106.3.1610_42.peg